Pathway: Biosynthesis of nucleotide sugars - Candidatus Pseudothioglobus singularis
KEGG pathway tsn01250
Organism: Candidatus Pseudothioglobus singularis (Prokaryotes > Bacteria > other Gammaproteobacteria > Pseudothioglobus)
Derived from the reference map by orthology, which does not show that the pathway is active here.
Class: Pathway map

UDP-MurNAc biosynthesis, Fru-6P => UDP-MurNAc (module M00995, complete in this genome):
Step 1: D-Fructose 6-phosphate => D-Glucosamine 6-phosphate. L-Glutamine + D-Fructose 6-phosphate <=> L-Glutamate + D-Glucosamine 6-phosphate (R00768, EC 2.6.1.16). Catalysed by glutamine---fructose-6-phosphate transaminase (isomerizing): W908_06910.
Step 2: D-Glucosamine 6-phosphate => alpha-D-Glucosamine 1-phosphate. alpha-D-Glucosamine 1-phosphate <=> D-Glucosamine 6-phosphate (R02060, EC 5.4.2.10). Catalysed by phosphoglucosamine mutase: glmM (W908_01175).
Step 3: alpha-D-Glucosamine 1-phosphate => N-Acetyl-alpha-D-glucosamine 1-phosphate. Acetyl-CoA + alpha-D-Glucosamine 1-phosphate <=> CoA + N-Acetyl-alpha-D-glucosamine 1-phosphate (R05332, EC 2.3.1.157). Catalysed by bifunctional UDP-N-acetylglucosamine pyrophosphorylase / glucosamine-1-phosphate N-acetyltransferase: glmU (W908_07940).
Step 4: N-Acetyl-alpha-D-glucosamine 1-phosphate => UDP-N-acetyl-alpha-D-glucosamine. UTP + N-Acetyl-alpha-D-glucosamine 1-phosphate <=> Diphosphate + UDP-N-acetyl-alpha-D-glucosamine (R00416, EC 2.7.7.23). Catalysed by bifunctional UDP-N-acetylglucosamine pyrophosphorylase / glucosamine-1-phosphate N-acetyltransferase: glmU.
Step 5: UDP-N-acetyl-alpha-D-glucosamine => UDP-N-acetyl-3-(1-carboxyvinyl)-D-glucosamine. Phosphoenolpyruvate + UDP-N-acetyl-alpha-D-glucosamine <=> UDP-N-acetyl-3-(1-carboxyvinyl)-D-glucosamine + Orthophosphate (R00660, EC 2.5.1.7). Catalysed by UDP-N-acetylglucosamine 1-carboxyvinyltransferase: W908_05490.
Step 6: UDP-N-acetyl-3-(1-carboxyvinyl)-D-glucosamine => UDP-N-acetylmuramate. UDP-N-acetylmuramate + NAD+ <=> UDP-N-acetyl-3-(1-carboxyvinyl)-D-glucosamine + NADH + H+ (R03191, EC 1.3.1.98). Catalysed by UDP-N-acetylmuramate dehydrogenase: W908_02580. Alternatively: UDP-N-acetylmuramate + NADP+ <=> UDP-N-acetyl-3-(1-carboxyvinyl)-D-glucosamine + NADPH + H+ (R03192, EC 1.3.1.98). Catalysed by UDP-N-acetylmuramate dehydrogenase: W908_02580.

CMP-KDO biosynthesis, ribulose-5P => CMP-KDO (module M00063, complete in this genome):
Step 1: D-Ribulose 5-phosphate => D-Arabinose 5-phosphate. D-Arabinose 5-phosphate <=> D-Ribulose 5-phosphate (R01530, EC 5.3.1.13). Catalysed by arabinose-5-phosphate isomerase: W908_01335.
Step 2: D-Arabinose 5-phosphate => 3-Deoxy-D-manno-octulosonate 8-phosphate. 3-Deoxy-D-manno-octulosonate 8-phosphate + Orthophosphate <=> Phosphoenolpyruvate + D-Arabinose 5-phosphate + H2O (R03254, EC 2.5.1.55). Catalysed by 2-dehydro-3-deoxyphosphooctonate aldolase (KDO 8-P synthase): W908_06655.
Step 3: 3-Deoxy-D-manno-octulosonate 8-phosphate => 3-Deoxy-D-manno-octulosonate. 3-Deoxy-D-manno-octulosonate 8-phosphate + H2O <=> 3-Deoxy-D-manno-octulosonate + Orthophosphate (R03350, EC 3.1.3.45). Catalysed by 3-deoxy-D-manno-octulosonate 8-phosphate phosphatase (KDO 8-P phosphatase): W908_00310.
Step 4: 3-Deoxy-D-manno-octulosonate => CMP-3-deoxy-D-manno-octulosonate. CTP + 3-Deoxy-D-manno-octulosonate <=> Diphosphate + CMP-3-deoxy-D-manno-octulosonate (R03351, EC 2.7.7.38). Catalysed by 3-deoxy-manno-octulosonate cytidylyltransferase (CMP-KDO synthetase): W908_06735.

dTDP-L-Rha biosynthesis, Glc-1P => dTDP-L-Rha (module M00793, complete in this genome):
Step 1: D-Glucose 1-phosphate => dTDP-glucose. dTTP + D-Glucose 1-phosphate <=> Diphosphate + dTDP-glucose (R02328, EC 2.7.7.24). Catalysed by glucose-1-phosphate thymidylyltransferase: W908_06380.
Step 2: dTDP-glucose => dTDP-4-oxo-6-deoxy-D-glucose. dTDP-glucose <=> dTDP-4-oxo-6-deoxy-D-glucose + H2O (R06513, EC 4.2.1.46). Catalysed by dTDP-glucose 4,6-dehydratase: W908_06385.
Step 3: dTDP-4-oxo-6-deoxy-D-glucose <=> dTDP-4-dehydro-beta-L-rhamnose (R06514, EC 5.1.3.13). Catalysed by dTDP-4-dehydrorhamnose 3,5-epimerase: W908_06375.
Step 4: dTDP-4-dehydro-beta-L-rhamnose => dTDP-L-rhamnose. dTDP-L-rhamnose + NADP+ <=> dTDP-4-dehydro-beta-L-rhamnose + NADPH + H+ (R02777, EC 1.1.1.133). Catalysed by dTDP-4-dehydrorhamnose reductase: W908_06370.

UDP-Glc biosynthesis, Glc => UDP-Glc (module M00549, complete in this genome):
Step 1: alpha-D-Glucose => alpha-D-Glucose 6-phosphate. ATP + alpha-D-Glucose <=> ADP + alpha-D-Glucose 6-phosphate (R01786, EC 2.7.1.2). Catalysed by glucokinase: glk (W908_05045).
Step 2: alpha-D-Glucose 6-phosphate => D-Glucose 1-phosphate. D-Glucose 1-phosphate <=> alpha-D-Glucose 6-phosphate (R00959, EC 5.4.2.2). Catalysed by phosphomannomutase / phosphoglucomutase: W908_03710.
Step 3: D-Glucose 1-phosphate => UDP-glucose. UTP + D-Glucose 1-phosphate <=> Diphosphate + UDP-glucose (R00289, EC 2.7.7.9). Catalysed by UTP--glucose-1-phosphate uridylyltransferase: W908_06950.

CDP-Tyv biosynthesis, Glc-1P => CDP-Par => CDP-Tyv (module M01029, partly present):
Step 1: D-Glucose 1-phosphate => CDP-glucose. CTP + D-Glucose 1-phosphate <=> Diphosphate + CDP-glucose (R00956, EC 2.7.7.33). Catalysed by glucose-1-phosphate cytidylyltransferase: W908_07070.
Step 2: CDP-glucose => CDP-4-dehydro-6-deoxy-D-glucose. CDP-glucose <=> CDP-4-dehydro-6-deoxy-D-glucose + H2O (R02426, EC 4.2.1.45). Catalysed by CDP-glucose 4,6-dehydratase: W908_07065.
Step 3: CDP-4-dehydro-6-deoxy-D-glucose => CDP-4-dehydro-3,6-dideoxy-D-glucose. CDP-4-dehydro-3,6-dideoxy-D-glucose + NAD+ + H2O <=> CDP-4-dehydro-6-deoxy-D-glucose + NADH + H+ (R03391, EC 1.17.1.1). Catalysed by CDP-4-dehydro-6-deoxyglucose reductase, E3: W908_02550; CDP-4-dehydro-6-deoxyglucose reductase, E1: W908_07060. Alternatively: CDP-4-dehydro-3,6-dideoxy-D-glucose + NADP+ + H2O <=> CDP-4-dehydro-6-deoxy-D-glucose + NADPH + H+ (R03392, EC 1.17.1.1). Catalysed by CDP-4-dehydro-6-deoxyglucose reductase, E3: W908_02550; CDP-4-dehydro-6-deoxyglucose reductase, E1: W908_07060.
Step 4: CDP-4-dehydro-3,6-dideoxy-D-glucose => CDP-3,6-dideoxy-D-glucose. Reaction R04265. No gene is listed for this step.
Step 5: CDP-3,6-dideoxy-D-glucose => CDP-3,6-dideoxy-D-mannose. Reaction R04266. No gene is listed for this step.

GDP-Man biosynthesis, Man => GDP-Man (module M01015, partly present):
Step 1: D-Mannose => D-Mannose 6-phosphate. Reaction R01326. No gene is listed for this step.
Step 2: D-Mannose 6-phosphate <=> D-Mannose 1-phosphate (R01818, EC 5.4.2.8). Catalysed by phosphomannomutase / phosphoglucomutase: W908_03710.
Step 3: D-Mannose 1-phosphate => GDP-mannose. GTP + D-Mannose 1-phosphate <=> Diphosphate + GDP-mannose (R00885, EC 2.7.7.13). Catalysed by mannose-1-phosphate guanylyltransferase: cpsB (W908_07130).

Further reactions:
  UDP-N-acetyl-alpha-D-glucosamine => UDP-2-acetamido-4-dehydro-2,6-dideoxyglucose. UDP-N-acetyl-alpha-D-glucosamine <=> UDP-2-acetamido-4-dehydro-2,6-dideoxyglucose + H2O (R10266, EC 4.2.1.135). Catalysed by UDP-N-acetylglucosamine 4,6-dehydratase: W908_06955.
  D-glycero-beta-D-manno-Heptose 1,7-bisphosphate => D-glycero-beta-D-manno-Heptose 1-phosphate. D-glycero-beta-D-manno-Heptose 1,7-bisphosphate + H2O <=> D-glycero-beta-D-manno-Heptose 1-phosphate + Orthophosphate (R05647, EC 3.1.3.82). Catalysed by D-glycero-D-manno-heptose 1,7-bisphosphate phosphatase: W908_07145.
  ADP-D-glycero-beta-D-manno-heptose <=> ADP-L-glycero-beta-D-manno-heptose (R05176, EC 5.1.3.20). Catalysed by ADP-L-glycero-D-manno-heptose 6-epimerase: W908_07095.
  D-glycero-alpha-D-manno-Heptose 1,7-bisphosphate => D-glycero-alpha-D-manno-Heptose 1-phosphate. D-glycero-alpha-D-manno-Heptose 1,7-bisphosphate + H2O <=> D-glycero-alpha-D-manno-Heptose 1-phosphate + Orthophosphate (R09771, EC 3.1.3.83). Catalysed by D-glycero-D-manno-heptose 1,7-bisphosphate phosphatase: W908_07145.
  UDP-glucuronate => UDP-D-xylose. UDP-glucuronate <=> UDP-D-xylose + CO2 (R01384, EC 4.1.1.35). Catalysed by UDP-glucuronate decarboxylase: W908_07025.
  D-Fructose => D-Fructose 6-phosphate. ATP + D-Fructose <=> ADP + D-Fructose 6-phosphate (R00760, EC 2.7.1.4). Catalysed by fructokinase: W908_01965.

Modules complete in this genome:
  CMP-KDO biosynthesis, ribulose-5P => CMP-KDO (M00063)
  UDP-Glc biosynthesis, Glc => UDP-Glc (M00549)
  dTDP-L-Rha biosynthesis, Glc-1P => dTDP-L-Rha (M00793)
  UDP-GlcNAc biosynthesis, prokaryotes, Fru-6P => UDP-GlcNAc (M00909)
  UDP-MurNAc biosynthesis, Fru-6P => UDP-MurNAc (M00995)
